Cardiolipin Biosynthesis CL(8:0/i-14:0/i-19:0/23:0) (SMP0497477)

Organism: Mus musculus
Category: Metabolite Pathway / Metabolic

Summary:
Cardiolipin (CL) is an important component of the inner mitochondrial membrane where it constitutes about 20% of the total lipid composition. It is essential for the optimal function of numerous enzymes that are involved in mitochondrial energy metabolism (Wikipedia). Cardiolipin biosynthesis occurs mainly in the mitochondria, but there also exists an alternative synthesis route for CDP-diacylglycerol that takes place in the endoplasmic reticulum. This second route may supplement this pathway. All membrane-localized enzymes are coloured dark green in the image. First, dihydroxyacetone phosphate (or glycerone phosphate) from glycolysis is used by the cytosolic enzyme glycerol-3-phosphate dehydrogenase [NAD(+)] to synthesize sn-glycerol 3-phosphate. Second, the mitochondrial outer membrane enzyme glycerol-3-phosphate acyltransferase esterifies an acyl-group to the sn-1 position of sn-glycerol 3-phosphate to form 1-acyl-sn-glycerol 3-phosphate (lysophosphatidic acid or LPA). Third, the enzyme 1-acyl-sn-glycerol-3-phosphate acyltransferase converts LPA into phosphatidic acid (PA or 1,2-diacyl-sn-glycerol 3-phosphate) by esterifying an acyl-group to the sn-2 position of the glycerol backbone. PA is then transferred to the inner mitochondrial membrane to continue cardiolipin synthesis. Fourth, magnesium-dependent phosphatidate cytidylyltransferase catalyzes the conversion of PA into CDP-diacylglycerol. Fifth, CDP-diacylglycerol--glycerol-3-phosphate 3-phosphatidyltransferase synthesizes phosphatidylglycerophosphate (PGP). Sixth, phosphatidylglycerophosphatase and protein-tyrosine phosphatase dephosphorylates PGP to form phosphatidylglycerol (PG). Last, cardiolipin synthase catalyzes the synthesis of cardiolipin by transferring a phosphatidyl group from a second CDP-diacylglycerol to PG. It requires a divalent metal cation cofactor.

Proteins:
Glycerol-3-phosphate dehydrogenase [NAD(+)], cytoplasmic (Gpd1, P13707); Glycerol-3-phosphate dehydrogenase [NAD(+)], cytoplasmic (Gpd1, Q5DTS5); 1-Acyl-sn-glycerol-3-phosphate acyltransferase epsilon (Agpat5, Q9D1E8); 1-acyl-sn-glycerol-3-phosphate acyltransferase epsilon (Agpat5, Q8CGN6); Phosphatidate cytidylyltransferase 2 (Cds2, Q99L43); Phosphatidate cytidylyltransferase 2 (Cds2, Q6NSU1); CDP-diacylglycerol--glycerol-3-phosphate 3-phosphatidyltransferase, mitochondrial (Pgs1, Q8BHF7); CDP-diacylglycerol--glycerol-3-phosphate 3-phosphatidyltransferase, mitochondrial (Pgs1, Q8R4R7); Phosphatidylglycerophosphatase and protein-tyrosine phosphatase 1 (Ptpmt1, Q66GT5); Phosphatidylglycerophosphatase and protein-tyrosine phosphatase 1 (Ptpmt1, Q9D622); Glycerol-3-phosphate acyltransferase; Cardiolipin synthase

Genes in the diagram:
Gpam, Crls1

Metabolites:
Coenzyme A; Cytidine monophosphate; Cytidine triphosphate; Dihydroxyacetone phosphate; Glycerol 3-phosphate; Hydrogen Ion; Isotetradecanoyl-CoA; LysoPA(8:0/0:0); NAD; NADH; Octanoyl-CoA; PA(8:0/i-14:0); PG(16:0/16:0); Phosphate; Pyrophosphate; Water

Reactions among these elements:
1. Dihydroxyacetone phosphate + NADH => Glycerol 3-phosphate + NAD; enzyme: Glycerol-3-phosphate dehydrogenase [NAD(+)], cytoplasmic (Gpd1)
2. Octanoyl-CoA + Glycerol 3-phosphate => Coenzyme A + LysoPA(8:0/0:0); enzyme: Glycerol-3-phosphate acyltransferase (Gpam)
3. LysoPA(8:0/0:0) + Isotetradecanoyl-CoA => Coenzyme A + PA(8:0/i-14:0); enzyme: 1-Acyl-sn-glycerol-3-phosphate acyltransferase epsilon

References:
PMID 3027100, PMID 3755721, PMID 3015943, PMID 1721057, PMID 16682971, PMID 16141072